Sulfur cycle - Bacillus anthracis Sterne
KEGG pathway bat01320
Organism: Bacillus anthracis Sterne (Prokaryotes > Bacteria > Bacilli > Bacillus)
Projected from a reference pathway through KEGG orthologs, so not all of it need apply to this organism.
Class: Pathway map

Assimilatory sulfate reduction, sulfate => H2S (module M00176, partly present)
1. Sulfate => Adenylyl sulfate. ATP + Sulfate <=> Diphosphate + Adenylyl sulfate (R00529, EC 2.7.7.4). Catalysed by sulfate adenylyltransferase: BAS1331.
2. Adenylyl sulfate => 3'-Phosphoadenylyl sulfate. ATP + Adenylyl sulfate <=> ADP + 3'-Phosphoadenylyl sulfate (R00509, EC 2.7.1.25). Catalysed by adenylylsulfate kinase: BAS1332.
3. 3'-Phosphoadenylyl sulfate => Sulfite. Thioredoxin + 3'-Phosphoadenylyl sulfate <=> Thioredoxin disulfide + Sulfite + Adenosine 3',5'-bisphosphate (R02021, EC 1.8.4.8). Catalysed by phosphoadenosine phosphosulfate reductase: BAS1330.
4. Sulfite => Hydrogen sulfide. Hydrogen sulfide + 3 NADP+ + 3 H2O <=> Sulfite + 3 NADPH + 3 H+ (R00858, EC 1.8.1.2). Catalysed by sulfite reductase (NADPH) flavoprotein alpha-component: BAS4651.

Further reactions
* Hydrogen sulfide => L-Cysteine. O-Acetyl-L-serine + Hydrogen sulfide <=> L-Cysteine + Acetate (R00897, EC 2.5.1.47). Catalysed by cysteine synthase: BAS0067, BAS1697.

Other genes on the map
* BAS0169: conserved hypothetical protein [K16937; EC 1.8.5.2]
* BAS4247: conserved hypothetical protein [K16937; EC 1.8.5.2]

Modules complete in this genome
* Cysteine biosynthesis, serine => cysteine (M00021)
